Lactobacillus reuteri strain LR0 (Tjmoutinho/Lactobacillus): Glycerophospholipid metabolism
Organism: Limosilactobacillus reuteri
9 reactions and 6 genes.
The model file names no subsystems; reactions are grouped by the subsystem or pathway that their identifiers have in BiGG, VMH, KEGG or MetaCyc, so a group may be only a fragment of its pathway.

- H2O + Glycerophosphocholine -> H+ + Glycerol-3-phosphate + Choline in the cytosol. sn-Glycero-3-phosphocholine glycerophosphohydrolase (EC 3.1.4.2, 3.1.4.46), encoded by 1598_._311_._peg_._543.
- NADP + Glycerol-3-phosphate <-> NADPH + H+ + Glycerone-phosphate in the cytosol. sn-Glycerol-3-phosphate:NADP+ 2-oxidoreductase (EC 1.1.1.94), encoded by 1598_._311_._peg_._1750 or 1598_._311_._peg_._1750.
- NAD + Glycerol-3-phosphate <-> NADH + H+ + Glycerone-phosphate in the cytosol. sn-Glycerol-3-phosphate:NAD+ 2-oxidoreductase (EC 1.1.1.8, 1.1.1.94), encoded by 1598_._311_._peg_._1750 or 1598_._311_._peg_._1750.
- Glycerone-phosphate + Acyl-CoA <-> CoA + Acylglycerone phosphate in the cytosol. Acyl-CoA:glycerone-phosphate O-acyltransferase (EC 2.3.1.42), encoded by 1598_._311_._peg_._1274.
- H2O + Glycerophosphoethanolamine <-> H+ + Glycerol-3-phosphate + Aminoethanol in the cytosol. sn-Glycero-3-phosphoethanolamine glycerophosphohydrolase (EC 3.1.4.2, 3.1.4.46), encoded by 1598_._311_._peg_._543.
- CTP + Glycerol-3-phosphate -> PPi + CDPglycerol in the cytosol. CTP:sn-glycerol-3-phosphate cytidylyltransferase (EC 2.7.7.39), no gene assigned.
- Aminoethanol <-> NH3 + Acetaldehyde in the cytosol. ethanolamine ammonia-lyase (acetaldehyde-forming) (EC 4.3.1.7), encoded by 1598_._311_._peg_._508.
- ATP + Choline <-> ADP + H+ + Phosphocholine in the cytosol. ATP:choline phosphotransferase (EC 2.7.1.32), encoded by 1598_._311_._peg_._1861.
- CTP + Phosphoethanolamine <-> PPi + CDPethanolamine in the cytosol. CTP:ethanolamine-phosphate cytidylyltransferase (EC 2.7.7.14), encoded by 1598_._311_._peg_._427.